Pool reactions in Homo sapiens (part 1 of 2)
Subsystem of blankName (MetNetComp/sbml2escher), a genome-scale metabolic model of Homo sapiens. It holds 48 reactions and 11 genes.

- 1-acylglycerol-VLDL pool + H2O -> glycerol + fatty acid-VLDL pool in the cytosol. 1-acylglycerol acylhydrolase (EC 3.1.1.23), encoded by MGLL or ABHD12 or ABHD6.
- 0.5 fatty acid-chylomicron pool + 0.5 fatty acid-VLDL pool -> fatty acid-uptake pool in the extracellular. MAR00011, no gene assigned.
- fatty acid-uptake pool -> 0.0001 (10Z)-heptadecenoic acid + 0.0001 (11Z,14Z)-eicosadienoic acid + 0.0001 (11Z,14Z,17Z)-eicosatrienoic acid + 0.0001 (13Z)-eicosenoic acid + 0.0001 (13Z)-octadecenoic acid + 0.0001 (13Z,16Z)-docosadienoic acid + 0.0001 (4Z,7Z,10Z,13Z,16Z)-DPA + 0.0001 (6Z,9Z)-octadecadienoic acid + 0.0001 (6Z,9Z,12Z,15Z,18Z)-TPA + 0.0001 (6Z,9Z,12Z,15Z,18Z,21Z)-THA + 0.0001 (7Z)-octadecenoic acid + 0.0001 (7Z)-tetradecenoic acid + 0.0001 (9E)-tetradecenoic acid + 0.0001 (9Z,12Z,15Z,18Z)-TTA + 0.0001 (9Z,12Z,15Z,18Z,21Z)-TPA + 0.0001 10,13,16,19-docosatetraenoic acid + 0.0001 10,13,16-docosatriynoic acid + 0.0001 12,15,18,21-tetracosatetraenoic acid + 0.0001 13,16,19-docosatrienoic acid + 0.0001 7-palmitoleic acid + 0.0001 8,11-eicosadienoic acid + 0.0001 9-eicosenoic acid + 0.0001 9-heptadecylenic acid + 0.0001 adrenic acid + 0.0082 arachidonate + 0.0001 behenic acid + 0.0001 cerotic acid + 0.0001 cis-cetoleic acid + 0.0001 cis-erucic acid + 0.0001 cis-gondoic acid + 0.0001 cis-vaccenic acid + 0.0041 DHA + 0.002 dihomo-gamma-linolenate + 0.0001 DPA + 0.0001 eicosanoate + 0.0001 elaidate + 0.001 EPA + 0.0001 gamma-linolenate + 0.0001 heneicosanoic acid + 0.0001 lauric acid + 0.0001 lignocerate + 0.1535 linoleate + 0.0092 linolenate + 0.0001 margaric acid + 0.0001 mead acid + 0.0338 myristic acid + 0.0001 nervonic acid + 0.0001 nonadecylic acid + 0.3837 oleate + 0.0001 omega-3-arachidonic acid + 0.3015 palmitate + 0.0522 palmitolate + 0.0001 pentadecylic acid + 0.0001 physeteric acid + 0.046 stearate + 0.0001 stearidonic acid + 0.0001 tricosanoic acid + 0.0001 tridecylic acid + 0.0001 ximenic acid in the extracellular. MAR00012, no gene assigned.
- HDL -> 20 cholesterol + 160 cholesterol-ester pool + HDL remnant in the extracellular. MAR00013 (EC 3.1.1.34), encoded by LPL.
- LDL -> 680 cholesterol + 1515 cholesterol-ester pool + LDL remnant in the extracellular. MAR00014 (EC 3.1.1.34), encoded by LPL.
- 2 bile-PC pool + PC-LD pool + PE-LD pool -> phospholipids extracellular pool in the extracellular. MAR00477, no gene assigned.
- fatty acid-LD-TG1 pool (liver tissue) -> 0.0001 (10Z)-heptadecenoic acid + 0.0001 (11Z,14Z)-eicosadienoic acid + 0.0001 (11Z,14Z,17Z)-eicosatrienoic acid + 0.0001 (13Z)-eicosenoic acid + 0.0001 (13Z)-octadecenoic acid + 0.0001 (13Z,16Z)-docosadienoic acid + 0.0001 (4Z,7Z,10Z,13Z,16Z)-DPA + 0.0001 (6Z,9Z)-octadecadienoic acid + 0.0001 (6Z,9Z,12Z,15Z,18Z)-TPA + 0.0001 (6Z,9Z,12Z,15Z,18Z,21Z)-THA + 0.0001 (7Z)-octadecenoic acid + 0.0001 (7Z)-tetradecenoic acid + 0.0001 (9E)-tetradecenoic acid + 0.0001 (9Z,12Z,15Z,18Z)-TTA + 0.0001 (9Z,12Z,15Z,18Z,21Z)-TPA + 0.0001 10,13,16,19-docosatetraenoic acid + 0.0001 10,13,16-docosatriynoic acid + 0.0001 12,15,18,21-tetracosatetraenoic acid + 0.0001 13,16,19-docosatrienoic acid + 0.0001 7-palmitoleic acid + 0.0001 8,11-eicosadienoic acid + 0.0001 9-eicosenoic acid + 0.0001 9-heptadecylenic acid + 0.0001 adrenic acid + 0.0024 arachidonate + 0.0001 behenic acid + 0.0001 cerotic acid + 0.0001 cis-cetoleic acid + 0.0001 cis-erucic acid + 0.0001 cis-gondoic acid + 0.0208 cis-vaccenic acid + 0.0005 DHA + 0.0013 dihomo-gamma-linolenate + 0.0017 DPA + 0.0001 eicosanoate + 0.0001 elaidate + 0.0013 EPA + 0.0048 gamma-linolenate + 0.0001 heneicosanoic acid + 0.0001 lauric acid + 0.0001 lignocerate + 0.0741 linoleate + 0.0037 linolenate + 0.0001 margaric acid + 0.0001 mead acid + 0.0096 myristic acid + 0.0001 nervonic acid + 0.0001 nonadecylic acid + 0.122 oleate + 0.0001 omega-3-arachidonic acid + 0.64 palmitate + 0.0286 palmitolate + 0.0001 pentadecylic acid + 0.0001 physeteric acid + 0.082 stearate + 0.0028 stearidonic acid + 0.0001 tricosanoic acid + 0.0001 tridecylic acid + 0.0001 ximenic acid in the cytosol. MAR00685, no gene assigned. PMID 16137923.
- fatty acid-LD-PC pool (liver tissue) <-> 0.0005 (10Z)-heptadecenoic acid + 0.0005 (11Z,14Z)-eicosadienoic acid + 0.0005 (11Z,14Z,17Z)-eicosatrienoic acid + 0.0005 (13Z)-eicosenoic acid + 0.0005 (13Z)-octadecenoic acid + 0.0005 (13Z,16Z)-docosadienoic acid + 0.0039 (4Z,7Z,10Z,13Z,16Z)-DPA + 0.0005 (6Z,9Z)-octadecadienoic acid + 0.0005 (6Z,9Z,12Z,15Z,18Z)-TPA + 0.0005 (6Z,9Z,12Z,15Z,18Z,21Z)-THA + 0.0005 (7Z)-octadecenoic acid + 0.0005 (7Z)-tetradecenoic acid + 0.0005 (9E)-tetradecenoic acid + 0.0005 (9Z,12Z,15Z,18Z)-TTA + 0.0005 (9Z,12Z,15Z,18Z,21Z)-TPA + 0.0005 10,13,16,19-docosatetraenoic acid + 0.0005 10,13,16-docosatriynoic acid + 0.0005 12,15,18,21-tetracosatetraenoic acid + 0.0005 13,16,19-docosatrienoic acid + 0.0005 7-palmitoleic acid + 0.0005 8,11-eicosadienoic acid + 0.0005 9-eicosenoic acid + 0.0005 9-heptadecylenic acid + 0.0011 adrenic acid + 0.0709 arachidonate + 0.0005 behenic acid + 0.0005 cerotic acid + 0.0005 cis-cetoleic acid + 0.0005 cis-erucic acid + 0.0005 cis-gondoic acid + 0.0271 cis-vaccenic acid + 0.0252 DHA + 0.0228 dihomo-gamma-linolenate + 0.0056 DPA + 0.0005 eicosanoate + 0.0005 elaidate + 0.0109 EPA + 0.0036 gamma-linolenate + 0.0005 heneicosanoic acid + 0.0005 lauric acid + 0.0005 lignocerate + 0.2479 linoleate + 0.0047 linolenate + 0.0005 margaric acid + 0.0005 mead acid + 0.0054 myristic acid + 0.0005 nervonic acid + 0.0005 nonadecylic acid + 0.1143 oleate + 0.0178 omega-3-arachidonic acid + 0.2781 palmitate + 0.0105 palmitolate + 0.0005 pentadecylic acid + 0.0005 physeteric acid + 0.1271 stearate + 0.0026 stearidonic acid + 0.0005 tricosanoic acid + 0.0005 tridecylic acid + 0.0005 ximenic acid in the cytosol. MAR00688, no gene assigned. PMID 16137923.
- fatty acid-LD-SM pool (liver tissue) <-> 0.002 (10Z)-heptadecenoic acid + 0.002 (11Z,14Z)-eicosadienoic acid + 0.002 (11Z,14Z,17Z)-eicosatrienoic acid + 0.002 (13Z)-eicosenoic acid + 0.002 (13Z)-octadecenoic acid + 0.002 (13Z,16Z)-docosadienoic acid + 0.002 (4Z,7Z,10Z,13Z,16Z)-DPA + 0.002 (6Z,9Z)-octadecadienoic acid + 0.002 (6Z,9Z,12Z,15Z,18Z)-TPA + 0.002 (6Z,9Z,12Z,15Z,18Z,21Z)-THA + 0.002 (7Z)-octadecenoic acid + 0.002 (7Z)-tetradecenoic acid + 0.002 (9E)-tetradecenoic acid + 0.002 (9Z,12Z,15Z,18Z)-TTA + 0.002 (9Z,12Z,15Z,18Z,21Z)-TPA + 0.002 10,13,16,19-docosatetraenoic acid + 0.002 10,13,16-docosatriynoic acid + 0.002 12,15,18,21-tetracosatetraenoic acid + 0.002 13,16,19-docosatrienoic acid + 0.002 7-palmitoleic acid + 0.002 8,11-eicosadienoic acid + 0.002 9-eicosenoic acid + 0.002 9-heptadecylenic acid + 0.002 adrenic acid + 0.0136 arachidonate + 0.002 behenic acid + 0.002 cerotic acid + 0.002 cis-cetoleic acid + 0.002 cis-erucic acid + 0.002 cis-gondoic acid + 0.0453 cis-vaccenic acid + 0.003 DHA + 0.002 dihomo-gamma-linolenate + 0.002 DPA + 0.002 eicosanoate + 0.002 elaidate + 0.0068 EPA + 0.002 gamma-linolenate + 0.002 heneicosanoic acid + 0.002 lauric acid + 0.002 lignocerate + 0.025 linoleate + 0.0075 linolenate + 0.002 margaric acid + 0.002 mead acid + 0.011 myristic acid + 0.002 nervonic acid + 0.002 nonadecylic acid + 0.061 oleate + 0.002 omega-3-arachidonic acid + 0.557 palmitate + 0.0358 palmitolate + 0.002 pentadecylic acid + 0.002 physeteric acid + 0.138 stearate + 0.002 stearidonic acid + 0.002 tricosanoic acid + 0.002 tridecylic acid + 0.002 ximenic acid in the cytosol. MAR00692, no gene assigned. PMID 16137923.
- fatty acid pool <-> 0.0004 (10Z)-heptadecenoic acid + 0.0004 (11Z,14Z)-eicosadienoic acid + 0.0004 (11Z,14Z,17Z)-eicosatrienoic acid + 0.0004 (13Z)-eicosenoic acid + 0.0004 (13Z)-octadecenoic acid + 0.0004 (13Z,16Z)-docosadienoic acid + 0.0038 (4Z,7Z,10Z,13Z,16Z)-DPA + 0.0004 (6Z,9Z)-octadecadienoic acid + 0.0004 (6Z,9Z,12Z,15Z,18Z)-TPA + 0.0004 (6Z,9Z,12Z,15Z,18Z,21Z)-THA + 0.0004 (7Z)-octadecenoic acid + 0.0004 (7Z)-tetradecenoic acid + 0.0004 (9E)-tetradecenoic acid + 0.0004 (9Z,12Z,15Z,18Z)-TTA + 0.0004 (9Z,12Z,15Z,18Z,21Z)-TPA + 0.0004 10,13,16,19-docosatetraenoic acid + 0.0004 10,13,16-docosatriynoic acid + 0.0004 12,15,18,21-tetracosatetraenoic acid + 0.0004 13,16,19-docosatrienoic acid + 0.0004 7-palmitoleic acid + 0.0004 8,11-eicosadienoic acid + 0.0004 9-eicosenoic acid + 0.0004 9-heptadecylenic acid + 0.0014 adrenic acid + 0.1083 arachidonate + 0.0004 behenic acid + 0.0004 cerotic acid + 0.0004 cis-cetoleic acid + 0.0004 cis-erucic acid + 0.0004 cis-gondoic acid + 0.025 cis-vaccenic acid + 0.0278 DHA + 0.0215 dihomo-gamma-linolenate + 0.0059 DPA + 0.0004 eicosanoate + 0.0004 elaidate + 0.0116 EPA + 0.0029 gamma-linolenate + 0.0004 heneicosanoic acid + 0.0004 lauric acid + 0.0004 lignocerate + 0.1915 linoleate + 0.0084 linolenate + 0.0004 margaric acid + 0.0004 mead acid + 0.0133 myristic acid + 0.0004 nervonic acid + 0.0004 nonadecylic acid + 0.1545 oleate + 0.0115 omega-3-arachidonic acid + 0.222 palmitate + 0.0219 palmitolate + 0.0004 pentadecylic acid + 0.0004 physeteric acid + 0.1498 stearate + 0.0025 stearidonic acid + 0.0004 tricosanoic acid + 0.0004 tridecylic acid + 0.0004 ximenic acid in the cytosol. Fatty acid pool formation and breakdown, no gene assigned.
- fatty acid-LD-TG2 pool (liver tissue) -> 0.0001 (10Z)-heptadecenoic acid + 0.0001 (11Z,14Z)-eicosadienoic acid + 0.0001 (11Z,14Z,17Z)-eicosatrienoic acid + 0.0001 (13Z)-eicosenoic acid + 0.0001 (13Z)-octadecenoic acid + 0.0001 (13Z,16Z)-docosadienoic acid + 0.0016 (4Z,7Z,10Z,13Z,16Z)-DPA + 0.0001 (6Z,9Z)-octadecadienoic acid + 0.0001 (6Z,9Z,12Z,15Z,18Z)-TPA + 0.0001 (6Z,9Z,12Z,15Z,18Z,21Z)-THA + 0.0001 (7Z)-octadecenoic acid + 0.0001 (7Z)-tetradecenoic acid + 0.0001 (9E)-tetradecenoic acid + 0.0001 (9Z,12Z,15Z,18Z)-TTA + 0.0001 (9Z,12Z,15Z,18Z,21Z)-TPA + 0.0001 10,13,16,19-docosatetraenoic acid + 0.0001 10,13,16-docosatriynoic acid + 0.0001 12,15,18,21-tetracosatetraenoic acid + 0.0001 13,16,19-docosatrienoic acid + 0.0001 7-palmitoleic acid + 0.0001 8,11-eicosadienoic acid + 0.0001 9-eicosenoic acid + 0.0001 9-heptadecylenic acid + 0.0032 adrenic acid + 0.0521 arachidonate + 0.0001 behenic acid + 0.0001 cerotic acid + 0.0001 cis-cetoleic acid + 0.0001 cis-erucic acid + 0.0001 cis-gondoic acid + 0.0217 cis-vaccenic acid + 0.0081 DHA + 0.0023 dihomo-gamma-linolenate + 0.0018 DPA + 0.0001 eicosanoate + 0.0001 elaidate + 0.0003 EPA + 0.003 gamma-linolenate + 0.0001 heneicosanoic acid + 0.0001 lauric acid + 0.0001 lignocerate + 0.281 linoleate + 0.0119 linolenate + 0.0001 margaric acid + 0.0001 mead acid + 0.0024 myristic acid + 0.0001 nervonic acid + 0.0001 nonadecylic acid + 0.4226 oleate + 0.0001 omega-3-arachidonic acid + 0.12 palmitate + 0.0229 palmitolate + 0.0001 pentadecylic acid + 0.0001 physeteric acid + 0.0384 stearate + 0.0025 stearidonic acid + 0.0001 tricosanoic acid + 0.0001 tridecylic acid + 0.0001 ximenic acid in the cytosol. MAR00686, no gene assigned. PMID 16137923.
- fatty acid-LD-TG3 pool (liver tissue) -> 0.0001 (10Z)-heptadecenoic acid + 0.0001 (11Z,14Z)-eicosadienoic acid + 0.0001 (11Z,14Z,17Z)-eicosatrienoic acid + 0.0001 (13Z)-eicosenoic acid + 0.0001 (13Z)-octadecenoic acid + 0.0001 (13Z,16Z)-docosadienoic acid + 0.0011 (4Z,7Z,10Z,13Z,16Z)-DPA + 0.0001 (6Z,9Z)-octadecadienoic acid + 0.0001 (6Z,9Z,12Z,15Z,18Z)-TPA + 0.0001 (6Z,9Z,12Z,15Z,18Z,21Z)-THA + 0.0001 (7Z)-octadecenoic acid + 0.0001 (7Z)-tetradecenoic acid + 0.0001 (9E)-tetradecenoic acid + 0.0001 (9Z,12Z,15Z,18Z)-TTA + 0.0001 (9Z,12Z,15Z,18Z,21Z)-TPA + 0.0001 10,13,16,19-docosatetraenoic acid + 0.0001 10,13,16-docosatriynoic acid + 0.0001 12,15,18,21-tetracosatetraenoic acid + 0.0001 13,16,19-docosatrienoic acid + 0.0001 7-palmitoleic acid + 0.0001 8,11-eicosadienoic acid + 0.0001 9-eicosenoic acid + 0.0001 9-heptadecylenic acid + 0.0022 adrenic acid + 0.0264 arachidonate + 0.0001 behenic acid + 0.0001 cerotic acid + 0.0001 cis-cetoleic acid + 0.0001 cis-erucic acid + 0.0001 cis-gondoic acid + 0.0194 cis-vaccenic acid + 0.0221 DHA + 0.0141 dihomo-gamma-linolenate + 0.0038 DPA + 0.0001 eicosanoate + 0.0001 elaidate + 0.0035 EPA + 0.0081 gamma-linolenate + 0.0001 heneicosanoic acid + 0.0001 lauric acid + 0.0001 lignocerate + 0.278 linoleate + 0.0023 linolenate + 0.0001 margaric acid + 0.0001 mead acid + 0.003 myristic acid + 0.0001 nervonic acid + 0.0001 nonadecylic acid + 0.4519 oleate + 0.0001 omega-3-arachidonic acid + 0.0849 palmitate + 0.014 palmitolate + 0.0001 pentadecylic acid + 0.0001 physeteric acid + 0.0584 stearate + 0.0026 stearidonic acid + 0.0001 tricosanoic acid + 0.0001 tridecylic acid + 0.0001 ximenic acid in the cytosol. MAR00687, no gene assigned. PMID 16137923.
- fatty acid-LD-PE pool (liver tissue) -> 0.0005 (10Z)-heptadecenoic acid + 0.0005 (11Z,14Z)-eicosadienoic acid + 0.0005 (11Z,14Z,17Z)-eicosatrienoic acid + 0.0005 (13Z)-eicosenoic acid + 0.0005 (13Z)-octadecenoic acid + 0.0005 (13Z,16Z)-docosadienoic acid + 0.0052 (4Z,7Z,10Z,13Z,16Z)-DPA + 0.0005 (6Z,9Z)-octadecadienoic acid + 0.0005 (6Z,9Z,12Z,15Z,18Z)-TPA + 0.0005 (6Z,9Z,12Z,15Z,18Z,21Z)-THA + 0.0005 (7Z)-octadecenoic acid + 0.0005 (7Z)-tetradecenoic acid + 0.0005 (9E)-tetradecenoic acid + 0.0005 (9Z,12Z,15Z,18Z)-TTA + 0.0005 (9Z,12Z,15Z,18Z,21Z)-TPA + 0.0005 10,13,16,19-docosatetraenoic acid + 0.0005 10,13,16-docosatriynoic acid + 0.0005 12,15,18,21-tetracosatetraenoic acid + 0.0005 13,16,19-docosatrienoic acid + 0.0005 7-palmitoleic acid + 0.0005 8,11-eicosadienoic acid + 0.0005 9-eicosenoic acid + 0.0005 9-heptadecylenic acid + 0.0007 adrenic acid + 0.2125 arachidonate + 0.0005 behenic acid + 0.0005 cerotic acid + 0.0005 cis-cetoleic acid + 0.0005 cis-erucic acid + 0.0005 cis-gondoic acid + 0.0285 cis-vaccenic acid + 0.0459 DHA + 0.0411 dihomo-gamma-linolenate + 0.0067 DPA + 0.0005 eicosanoate + 0.0005 elaidate + 0.0221 EPA + 0.0011 gamma-linolenate + 0.0005 heneicosanoic acid + 0.0005 lauric acid + 0.0005 lignocerate + 0.1312 linoleate + 0.0166 linolenate + 0.0005 margaric acid + 0.0005 mead acid + 0.0319 myristic acid + 0.0005 nervonic acid + 0.0005 nonadecylic acid + 0.0619 oleate + 0.0163 omega-3-arachidonic acid + 0.1243 palmitate + 0.0327 palmitolate + 0.0005 pentadecylic acid + 0.0005 physeteric acid + 0.1983 stearate + 0.0025 stearidonic acid + 0.0005 tricosanoic acid + 0.0005 tridecylic acid + 0.0005 ximenic acid in the cytosol. MAR00689, no gene assigned. PMID 16137923.
- fatty acid-LD-PS pool (liver tissue) -> 0.0005 (10Z)-heptadecenoic acid + 0.0005 (11Z,14Z)-eicosadienoic acid + 0.0005 (11Z,14Z,17Z)-eicosatrienoic acid + 0.0005 (13Z)-eicosenoic acid + 0.0005 (13Z)-octadecenoic acid + 0.0005 (13Z,16Z)-docosadienoic acid + 0.0055 (4Z,7Z,10Z,13Z,16Z)-DPA + 0.0005 (6Z,9Z)-octadecadienoic acid + 0.0005 (6Z,9Z,12Z,15Z,18Z)-TPA + 0.0005 (6Z,9Z,12Z,15Z,18Z,21Z)-THA + 0.0005 (7Z)-octadecenoic acid + 0.0005 (7Z)-tetradecenoic acid + 0.0005 (9E)-tetradecenoic acid + 0.0005 (9Z,12Z,15Z,18Z)-TTA + 0.0005 (9Z,12Z,15Z,18Z,21Z)-TPA + 0.0005 10,13,16,19-docosatetraenoic acid + 0.0005 10,13,16-docosatriynoic acid + 0.0005 12,15,18,21-tetracosatetraenoic acid + 0.0005 13,16,19-docosatrienoic acid + 0.0005 7-palmitoleic acid + 0.0005 8,11-eicosadienoic acid + 0.0005 9-eicosenoic acid + 0.0005 9-heptadecylenic acid + 0.0043 adrenic acid + 0.2005 arachidonate + 0.0005 behenic acid + 0.0005 cerotic acid + 0.0005 cis-cetoleic acid + 0.0005 cis-erucic acid + 0.0005 cis-gondoic acid + 0.0131 cis-vaccenic acid + 0.0931 DHA + 0.0089 dihomo-gamma-linolenate + 0.0329 DPA + 0.0005 eicosanoate + 0.0005 elaidate + 0.0286 EPA + 0.0011 gamma-linolenate + 0.0005 heneicosanoic acid + 0.0005 lauric acid + 0.0005 lignocerate + 0.0177 linoleate + 0.0035 linolenate + 0.0005 margaric acid + 0.0005 mead acid + 0.0055 myristic acid + 0.0005 nervonic acid + 0.0005 nonadecylic acid + 0.0323 oleate + 0.0174 omega-3-arachidonic acid + 0.0337 palmitate + 0.0058 palmitolate + 0.0005 pentadecylic acid + 0.0005 physeteric acid + 0.4731 stearate + 0.0025 stearidonic acid + 0.0005 tricosanoic acid + 0.0005 tridecylic acid + 0.0005 ximenic acid in the cytosol. MAR00690, no gene assigned. PMID 16137923.
- fatty acid-LD-PI pool (liver tissue) -> 0.0005 (10Z)-heptadecenoic acid + 0.0005 (11Z,14Z)-eicosadienoic acid + 0.0005 (11Z,14Z,17Z)-eicosatrienoic acid + 0.0005 (13Z)-eicosenoic acid + 0.0005 (13Z)-octadecenoic acid + 0.0005 (13Z,16Z)-docosadienoic acid + 0.0124 (4Z,7Z,10Z,13Z,16Z)-DPA + 0.0005 (6Z,9Z)-octadecadienoic acid + 0.0005 (6Z,9Z,12Z,15Z,18Z)-TPA + 0.0005 (6Z,9Z,12Z,15Z,18Z,21Z)-THA + 0.0005 (7Z)-octadecenoic acid + 0.0005 (7Z)-tetradecenoic acid + 0.0005 (9E)-tetradecenoic acid + 0.0005 (9Z,12Z,15Z,18Z)-TTA + 0.0005 (9Z,12Z,15Z,18Z,21Z)-TPA + 0.0005 10,13,16,19-docosatetraenoic acid + 0.0005 10,13,16-docosatriynoic acid + 0.0005 12,15,18,21-tetracosatetraenoic acid + 0.0005 13,16,19-docosatrienoic acid + 0.0005 7-palmitoleic acid + 0.0005 8,11-eicosadienoic acid + 0.0005 9-eicosenoic acid + 0.0005 9-heptadecylenic acid + 0.0031 adrenic acid + 0.2118 arachidonate + 0.0005 behenic acid + 0.0005 cerotic acid + 0.0005 cis-cetoleic acid + 0.0005 cis-erucic acid + 0.0005 cis-gondoic acid + 0.0266 cis-vaccenic acid + 0.0269 DHA + 0.0228 dihomo-gamma-linolenate + 0.0101 DPA + 0.0005 eicosanoate + 0.0005 elaidate + 0.0043 EPA + 0.0012 gamma-linolenate + 0.0005 heneicosanoic acid + 0.0005 lauric acid + 0.0005 lignocerate + 0.0678 linoleate + 0.0019 linolenate + 0.0005 margaric acid + 0.0005 mead acid + 0.0056 myristic acid + 0.0005 nervonic acid + 0.0005 nonadecylic acid + 0.136 oleate + 0.0179 omega-3-arachidonic acid + 0.0678 palmitate + 0.0053 palmitolate + 0.0005 pentadecylic acid + 0.0005 physeteric acid + 0.3553 stearate + 0.0027 stearidonic acid + 0.0005 tricosanoic acid + 0.0005 tridecylic acid + 0.0005 ximenic acid in the cytosol. MAR00691, no gene assigned. PMID 16137923.
- 4(R)-hydroxy-dodec-(6Z)-enoate + CoA -> (2E)-dodecenoyl-CoA + H+ + O2 in the mitochondria. MAR01185, no gene assigned.
- 4(S)-hydroxy-dodec-(6Z)-enoate + CoA -> (2E)-dodecenoyl-CoA + H+ + O2 in the mitochondria. MAR01227, no gene assigned.
- HDL remnant -> 2 apoA1 + 30 H+ + 90 PC-LD pool + 25 PE-LD pool + 30 PS-LD pool + 75 SM pool in the lysosome. MAR05233, no gene assigned.
- 2 apoA1 + 20 cholesterol + 160 cholesterol-ester pool + 30 H+ + 90 PC-LD pool + 25 PE-LD pool + 30 PS-LD pool + 75 SM pool -> HDL in the endoplasmic reticulum. MAR05234, no gene assigned.
- LDL remnant -> 25 2-lysolecithin pool + apoB100 + 110 CDP-diacylglycerol-LD-PI pool + 220 H+ + 425 PC-LD pool + 30 PE-LD pool + 160 SM pool in the lysosome. MAR05238, no gene assigned.
- 25 2-lysolecithin pool + apoB100 + 110 CDP-diacylglycerol-LD-PI pool + 680 cholesterol + 1515 cholesterol-ester pool + 220 H+ + 425 PC-LD pool + 30 PE-LD pool + 160 SM pool -> LDL in the endoplasmic reticulum. MAR05239, no gene assigned.
- VLDL remnant -> 165 2-lysolecithin pool + apoB100 + 7 apoE + 500 cholesterol + 1645 cholesterol-ester pool + H+ + 2165 PC-LD pool + 185 PE-LD pool + PI pool + 755 SM pool in the lysosome. MAR05243, no gene assigned.
- cholesterol-ester pool <-> 0.0004 cholesterol-ester-10,13,16,19-docosa + 0.0004 cholesterol-ester-10,13,16-docosa + 0.0004 cholesterol-ester-10-hepta + 0.0004 cholesterol-ester-11,14,17-eico + 0.0004 cholesterol-ester-11,14-eicosa + 0.0004 cholesterol-ester-11-docose + 0.0004 cholesterol-ester-11-eico + 0.0004 cholesterol-ester-12,15,18,21-tetracosa + 0.0004 cholesterol-ester-13,16,19-doco + 0.0004 cholesterol-ester-13,16-docosa + 0.0004 cholesterol-ester-13-docose + 0.0004 cholesterol-ester-13-eicose + 0.0004 cholesterol-ester-13-octade + 0.0004 cholesterol-ester-15-tetra + 0.0278 cholesterol-ester-4,7,10,13,16,19-doco + 0.0038 cholesterol-ester-4,7,10,13,16-docosa + 0.0116 cholesterol-ester-5,8,11,14,17-eico + 0.0004 cholesterol-ester-5,8,11-eico + 0.0004 cholesterol-ester-5-tetra + 0.0004 cholesterol-ester-6,9,12,15,18,21-tetra + 0.0004 cholesterol-ester-6,9,12,15,18-tetraco + 0.0025 cholesterol-ester-6,9,12,15-octa + 0.0004 cholesterol-ester-6,9-octa + 0.0059 cholesterol-ester-7,10,13,16,19-docosa + 0.0014 cholesterol-ester-7,10,13,16-docosa + 0.0004 cholesterol-ester-7-hexa + 0.0004 cholesterol-ester-7-octade + 0.0004 cholesterol-ester-7-tetrade + 0.0115 cholesterol-ester-8,11,14,17-eico + 0.0004 cholesterol-ester-8,11-eico + 0.0004 cholesterol-ester-9,12,15,18,21-tetra + 0.0004 cholesterol-ester-9,12,15,18-tetraco + 0.0004 cholesterol-ester-9-eicose + 0.0004 cholesterol-ester-9-heptade + 0.0004 cholesterol-ester-9-octa + 0.0004 cholesterol-ester-9-tetrade + 0.1083 cholesterol-ester-arach + 0.025 cholesterol-ester-cis-vac + 0.0215 cholesterol-ester-dihomo-gamma + 0.0004 cholesterol-ester-docosa + 0.0004 cholesterol-ester-eico + 0.0029 cholesterol-ester-gamma-lin + 0.0004 cholesterol-ester-heneico + 0.0004 cholesterol-ester-hepta + 0.0004 cholesterol-ester-hexacosa + 0.0004 cholesterol-ester-hexecose + 0.0004 cholesterol-ester-laur + 0.1915 cholesterol-ester-lin + 0.0084 cholesterol-ester-linolen + 0.0133 cholesterol-ester-myrist + 0.0004 cholesterol-ester-nanode + 0.1545 cholesterol-ester-ol + 0.222 cholesterol-ester-palm + 0.0219 cholesterol-ester-palmn + 0.0004 cholesterol-ester-penta + 0.1498 cholesterol-ester-stea + 0.0004 cholesterol-ester-tetraco + 0.0004 cholesterol-ester-trico + 0.0004 cholesterol-ester-tridec in the lysosome. cholesterol-ester pool formation and breakdown, no gene assigned.
- 165 2-lysolecithin pool + apoB100 + 7 apoE + 500 cholesterol + 1645 cholesterol-ester pool + H+ + 2165 PC-LD pool + 185 PE-LD pool + PI pool + 755 SM pool + 10385 TAG-VLDL pool -> VLDL in the endoplasmic reticulum. MAR05244, no gene assigned.
- chylomicron remnant -> 2-lysolecithin pool + apoB48 + apoE + 2 cholesterol + 3 cholesterol-ester pool + 2 H+ + PC-LD pool + PE-LD pool + PI pool + PS-LD pool + SM pool + 90 TAG-chylomicron pool in the lysosome. MAR05247, no gene assigned.
- fatty acid-LD-PC pool (liver tissue) -> 0.0005 (10Z)-heptadecenoic acid + 0.0005 (11Z,14Z)-eicosadienoic acid + 0.0005 (11Z,14Z,17Z)-eicosatrienoic acid + 0.0005 (13Z)-eicosenoic acid + 0.0005 (13Z)-octadecenoic acid + 0.0005 (13Z,16Z)-docosadienoic acid + 0.0039 (4Z,7Z,10Z,13Z,16Z)-DPA + 0.0005 (6Z,9Z)-octadecadienoic acid + 0.0005 (6Z,9Z,12Z,15Z,18Z)-TPA + 0.0005 (6Z,9Z,12Z,15Z,18Z,21Z)-THA + 0.0005 (7Z)-octadecenoic acid + 0.0005 (7Z)-tetradecenoic acid + 0.0005 (9E)-tetradecenoic acid + 0.0005 (9Z,12Z,15Z,18Z)-TTA + 0.0005 (9Z,12Z,15Z,18Z,21Z)-TPA + 0.0005 10,13,16,19-docosatetraenoic acid + 0.0005 10,13,16-docosatriynoic acid + 0.0005 12,15,18,21-tetracosatetraenoic acid + 0.0005 13,16,19-docosatrienoic acid + 0.0005 7-palmitoleic acid + 0.0005 8,11-eicosadienoic acid + 0.0005 9-eicosenoic acid + 0.0005 9-heptadecylenic acid + 0.0011 adrenic acid + 0.0709 arachidonate + 0.0005 behenic acid + 0.0005 cerotic acid + 0.0005 cis-cetoleic acid + 0.0005 cis-erucic acid + 0.0005 cis-gondoic acid + 0.0271 cis-vaccenic acid + 0.0252 DHA + 0.0228 dihomo-gamma-linolenate + 0.0056 DPA + 0.0005 eicosanoate + 0.0005 elaidate + 0.0109 EPA + 0.0036 gamma-linolenate + 0.0005 heneicosanoic acid + 0.0005 lauric acid + 0.0005 lignocerate + 0.2479 linoleate + 0.0047 linolenate + 0.0005 margaric acid + 0.0005 mead acid + 0.0054 myristic acid + 0.0005 nervonic acid + 0.0005 nonadecylic acid + 0.1143 oleate + 0.0178 omega-3-arachidonic acid + 0.2781 palmitate + 0.0105 palmitolate + 0.0005 pentadecylic acid + 0.0005 physeteric acid + 0.1271 stearate + 0.0026 stearidonic acid + 0.0005 tricosanoic acid + 0.0005 tridecylic acid + 0.0005 ximenic acid in the endoplasmic reticulum. MAR05257, no gene assigned. PMID 16137923.
- fatty acid pool <-> 0.0004 (10Z)-heptadecenoic acid + 0.0004 (11Z,14Z)-eicosadienoic acid + 0.0004 (11Z,14Z,17Z)-eicosatrienoic acid + 0.0004 (13Z)-eicosenoic acid + 0.0004 (13Z)-octadecenoic acid + 0.0004 (13Z,16Z)-docosadienoic acid + 0.0038 (4Z,7Z,10Z,13Z,16Z)-DPA + 0.0004 (6Z,9Z)-octadecadienoic acid + 0.0004 (6Z,9Z,12Z,15Z,18Z)-TPA + 0.0004 (6Z,9Z,12Z,15Z,18Z,21Z)-THA + 0.0004 (7Z)-octadecenoic acid + 0.0004 (7Z)-tetradecenoic acid + 0.0004 (9E)-tetradecenoic acid + 0.0004 (9Z,12Z,15Z,18Z)-TTA + 0.0004 (9Z,12Z,15Z,18Z,21Z)-TPA + 0.0004 10,13,16,19-docosatetraenoic acid + 0.0004 10,13,16-docosatriynoic acid + 0.0004 12,15,18,21-tetracosatetraenoic acid + 0.0004 13,16,19-docosatrienoic acid + 0.0004 7-palmitoleic acid + 0.0004 8,11-eicosadienoic acid + 0.0004 9-eicosenoic acid + 0.0004 9-heptadecylenic acid + 0.0014 adrenic acid + 0.1083 arachidonate + 0.0004 behenic acid + 0.0004 cerotic acid + 0.0004 cis-cetoleic acid + 0.0004 cis-erucic acid + 0.0004 cis-gondoic acid + 0.025 cis-vaccenic acid + 0.0278 DHA + 0.0215 dihomo-gamma-linolenate + 0.0059 DPA + 0.0004 eicosanoate + 0.0004 elaidate + 0.0116 EPA + 0.0029 gamma-linolenate + 0.0004 heneicosanoic acid + 0.0004 lauric acid + 0.0004 lignocerate + 0.1915 linoleate + 0.0084 linolenate + 0.0004 margaric acid + 0.0004 mead acid + 0.0133 myristic acid + 0.0004 nervonic acid + 0.0004 nonadecylic acid + 0.1545 oleate + 0.0115 omega-3-arachidonic acid + 0.222 palmitate + 0.0219 palmitolate + 0.0004 pentadecylic acid + 0.0004 physeteric acid + 0.1498 stearate + 0.0025 stearidonic acid + 0.0004 tricosanoic acid + 0.0004 tridecylic acid + 0.0004 ximenic acid in the endoplasmic reticulum. Fatty acid pool formation and breakdown, no gene assigned.
- TAG-extraction -> 0.5 TAG-chylomicron pool + 0.5 TAG-VLDL pool in the extracellular. MAR09022, no gene assigned.
- 0.19 1,2-diacylglycerol-LD-TAG pool + 0.0014 1-acyl-PE pool + 0.0024 1-radyl-2-acyl-sn-glycero-3-phosphocholine + 0.0006 2-lysolecithin pool + 0.005 cholesterol + 0.34 cholesterol-ester pool + 0.0008 O-1-alk-1-enyl-2-acyl-sn-glycero-3-phosphoethanolamine + 0.0092 PC-LD pool + 0.0034 PE-LD pool + 0.0016 PI pool + 0.0002 PS-LD pool + 0.0004 SM pool + 0.44 TAG-LD pool + 0.005 fatty acid pool -> lipid droplet in the cytosol. MAR00031, encoded by PLIN3 or FITM1 or PLIN2 or PLIN1 or PLIN4 or BSCL2 or FITM2.
- 1-acylglycerol-3P pool <-> 0.0004 1-acylglycerol-3P-10,13,16,19-doco + 0.0004 1-acylglycerol-3P-10,13,16-docosa + 0.0004 1-acylglycerol-3P-10-heptade + 0.0004 1-acylglycerol-3P-11,14,17-eico + 0.0004 1-acylglycerol-3P-11,14-eicosa + 0.0004 1-acylglycerol-3P-11-docose + 0.0004 1-acylglycerol-3P-11-eico + 0.0004 1-acylglycerol-3P-12,15,18,21-tetra + 0.0004 1-acylglycerol-3P-13,16,19-doco + 0.0004 1-acylglycerol-3P-13,16-docosa + 0.0004 1-acylglycerol-3P-13-docose + 0.0004 1-acylglycerol-3P-13-eicose + 0.0004 1-acylglycerol-3P-13-octade + 0.0004 1-acylglycerol-3P-15-tetra + 0.0278 1-acylglycerol-3P-4,7,10,13,16,19-doco + 0.0038 1-acylglycerol-3P-4,7,10,13,16-docosa + 0.0116 1-acylglycerol-3P-5,8,11,14,17-eico + 0.0004 1-acylglycerol-3P-5,8,11-eico + 0.0004 1-acylglycerol-3P-5-tetrade + 0.0004 1-acylglycerol-3P-6,9,12,15,18,21-tetra + 0.0004 1-acylglycerol-3P-6,9,12,15,18-tetraco + 0.0025 1-acylglycerol-3P-6,9,12,15-octa + 0.0004 1-acylglycerol-3P-6,9-octa + 0.0059 1-acylglycerol-3P-7,10,13,16,19-docosa + 0.0014 1-acylglycerol-3P-7,10,13,16-docosa + 0.0004 1-acylglycerol-3P-7-hexade + 0.0004 1-acylglycerol-3P-7-octade + 0.0004 1-acylglycerol-3P-7-tetrade + 0.0115 1-acylglycerol-3P-8,11,14,17-eico + 0.0004 1-acylglycerol-3P-8,11-eico + 0.0004 1-acylglycerol-3P-9,12,15,18,21-tetra + 0.0004 1-acylglycerol-3P-9,12,15,18-tetraco + 0.0004 1-acylglycerol-3P-9-eicose + 0.0004 1-acylglycerol-3P-9-heptade + 0.0004 1-acylglycerol-3P-9-octade + 0.0004 1-acylglycerol-3P-9-tetrade + 0.1083 1-acylglycerol-3P-arach + 0.025 1-acylglycerol-3P-cis-vac + 0.0215 1-acylglycerol-3P-dihomo-gamma + 0.0004 1-acylglycerol-3P-docosa + 0.0004 1-acylglycerol-3P-eico + 0.0029 1-acylglycerol-3P-gamma-lin + 0.0004 1-acylglycerol-3P-heneico + 0.0004 1-acylglycerol-3P-heptade + 0.0004 1-acylglycerol-3P-hexacosa + 0.0004 1-acylglycerol-3P-hexecose + 0.0004 1-acylglycerol-3P-laur + 0.1915 1-acylglycerol-3P-lin + 0.0084 1-acylglycerol-3P-linolen + 0.0133 1-acylglycerol-3P-myrist + 0.0004 1-acylglycerol-3P-nanode + 0.1545 1-acylglycerol-3P-ol + 0.222 1-acylglycerol-3P-palm + 0.0219 1-acylglycerol-3P-palmn + 0.0004 1-acylglycerol-3P-pentade + 0.1498 1-acylglycerol-3P-stea + 0.0004 1-acylglycerol-3P-tetraco + 0.0004 1-acylglycerol-3P-trico + 0.0004 1-acylglycerol-3P-tridec in the cytosol. 1-acylglycerol-3-phosphate pool formation and breakdown, no gene assigned.
- 0.0001 1-acylglycerol-3P-10,13,16,19-doco + 0.0001 1-acylglycerol-3P-10,13,16-docosa + 0.0001 1-acylglycerol-3P-10-heptade + 0.0001 1-acylglycerol-3P-11,14,17-eico + 0.0001 1-acylglycerol-3P-11,14-eicosa + 0.0001 1-acylglycerol-3P-11-docose + 0.0001 1-acylglycerol-3P-11-eico + 0.0001 1-acylglycerol-3P-12,15,18,21-tetra + 0.0001 1-acylglycerol-3P-13,16,19-doco + 0.0001 1-acylglycerol-3P-13,16-docosa + 0.0001 1-acylglycerol-3P-13-docose + 0.0001 1-acylglycerol-3P-13-eicose + 0.0001 1-acylglycerol-3P-13-octade + 0.0001 1-acylglycerol-3P-15-tetra + 0.0005 1-acylglycerol-3P-4,7,10,13,16,19-doco + 0.0001 1-acylglycerol-3P-4,7,10,13,16-docosa + 0.0013 1-acylglycerol-3P-5,8,11,14,17-eico + 0.0001 1-acylglycerol-3P-5,8,11-eico + 0.0001 1-acylglycerol-3P-5-tetrade + 0.0001 1-acylglycerol-3P-6,9,12,15,18,21-tetra + 0.0001 1-acylglycerol-3P-6,9,12,15,18-tetraco + 0.0028 1-acylglycerol-3P-6,9,12,15-octa + 0.0001 1-acylglycerol-3P-6,9-octa + 0.0017 1-acylglycerol-3P-7,10,13,16,19-docosa + 0.0001 1-acylglycerol-3P-7,10,13,16-docosa + 0.0286 1-acylglycerol-3P-7-hexade + 0.0001 1-acylglycerol-3P-7-octade + 0.0001 1-acylglycerol-3P-7-tetrade + 0.0001 1-acylglycerol-3P-8,11,14,17-eico + 0.0001 1-acylglycerol-3P-8,11-eico + 0.0001 1-acylglycerol-3P-9,12,15,18,21-tetra + 0.0001 1-acylglycerol-3P-9,12,15,18-tetraco + 0.0001 1-acylglycerol-3P-9-eicose + 0.0001 1-acylglycerol-3P-9-heptade + 0.0001 1-acylglycerol-3P-9-octade + 0.0001 1-acylglycerol-3P-9-tetrade + 0.0024 1-acylglycerol-3P-arach + 0.0208 1-acylglycerol-3P-cis-vac + 0.0013 1-acylglycerol-3P-dihomo-gamma + 0.0001 1-acylglycerol-3P-docosa + 0.0001 1-acylglycerol-3P-eico + 0.0048 1-acylglycerol-3P-gamma-lin + 0.0001 1-acylglycerol-3P-heneico + 0.0001 1-acylglycerol-3P-heptade + 0.0001 1-acylglycerol-3P-hexacosa + 0.0001 1-acylglycerol-3P-hexecose + 0.0001 1-acylglycerol-3P-laur + 0.0741 1-acylglycerol-3P-lin + 0.0037 1-acylglycerol-3P-linolen + 0.0096 1-acylglycerol-3P-myrist + 0.0001 1-acylglycerol-3P-nanode + 0.122 1-acylglycerol-3P-ol + 0.64 1-acylglycerol-3P-palm + 0.0001 1-acylglycerol-3P-palmn + 0.0001 1-acylglycerol-3P-pentade + 0.082 1-acylglycerol-3P-stea + 0.0001 1-acylglycerol-3P-tetraco + 0.0001 1-acylglycerol-3P-trico + 0.0001 1-acylglycerol-3P-tridec -> 1-acylglycerol-3P-LD-TG1 pool (liver tissue) in the cytosol. MAR00555, no gene assigned. PMID 16137923.
- 0.0005 1-acylglycerol-3P-10,13,16,19-doco + 0.0005 1-acylglycerol-3P-10,13,16-docosa + 0.0005 1-acylglycerol-3P-10-heptade + 0.0005 1-acylglycerol-3P-11,14,17-eico + 0.0005 1-acylglycerol-3P-11,14-eicosa + 0.0005 1-acylglycerol-3P-11-docose + 0.0005 1-acylglycerol-3P-11-eico + 0.0005 1-acylglycerol-3P-12,15,18,21-tetra + 0.0005 1-acylglycerol-3P-13,16,19-doco + 0.0005 1-acylglycerol-3P-13,16-docosa + 0.0005 1-acylglycerol-3P-13-docose + 0.0005 1-acylglycerol-3P-13-eicose + 0.0005 1-acylglycerol-3P-13-octade + 0.0005 1-acylglycerol-3P-15-tetra + 0.0252 1-acylglycerol-3P-4,7,10,13,16,19-doco + 0.0039 1-acylglycerol-3P-4,7,10,13,16-docosa + 0.0109 1-acylglycerol-3P-5,8,11,14,17-eico + 0.0005 1-acylglycerol-3P-5,8,11-eico + 0.0005 1-acylglycerol-3P-5-tetrade + 0.0005 1-acylglycerol-3P-6,9,12,15,18,21-tetra + 0.0005 1-acylglycerol-3P-6,9,12,15,18-tetraco + 0.0026 1-acylglycerol-3P-6,9,12,15-octa + 0.0005 1-acylglycerol-3P-6,9-octa + 0.0056 1-acylglycerol-3P-7,10,13,16,19-docosa + 0.0011 1-acylglycerol-3P-7,10,13,16-docosa + 0.0105 1-acylglycerol-3P-7-hexade + 0.0005 1-acylglycerol-3P-7-octade + 0.0005 1-acylglycerol-3P-7-tetrade + 0.0178 1-acylglycerol-3P-8,11,14,17-eico + 0.0005 1-acylglycerol-3P-8,11-eico + 0.0005 1-acylglycerol-3P-9,12,15,18,21-tetra + 0.0005 1-acylglycerol-3P-9,12,15,18-tetraco + 0.0005 1-acylglycerol-3P-9-eicose + 0.0005 1-acylglycerol-3P-9-heptade + 0.0005 1-acylglycerol-3P-9-octade + 0.0005 1-acylglycerol-3P-9-tetrade + 0.0709 1-acylglycerol-3P-arach + 0.0271 1-acylglycerol-3P-cis-vac + 0.0228 1-acylglycerol-3P-dihomo-gamma + 0.0005 1-acylglycerol-3P-docosa + 0.0005 1-acylglycerol-3P-eico + 0.0036 1-acylglycerol-3P-gamma-lin + 0.0005 1-acylglycerol-3P-heneico + 0.0005 1-acylglycerol-3P-heptade + 0.0005 1-acylglycerol-3P-hexacosa + 0.0005 1-acylglycerol-3P-hexecose + 0.0005 1-acylglycerol-3P-laur + 0.2479 1-acylglycerol-3P-lin + 0.0047 1-acylglycerol-3P-linolen + 0.0054 1-acylglycerol-3P-myrist + 0.0005 1-acylglycerol-3P-nanode + 0.1143 1-acylglycerol-3P-ol + 0.2781 1-acylglycerol-3P-palm + 0.0005 1-acylglycerol-3P-palmn + 0.0005 1-acylglycerol-3P-pentade + 0.1271 1-acylglycerol-3P-stea + 0.0005 1-acylglycerol-3P-tetraco + 0.0005 1-acylglycerol-3P-trico + 0.0005 1-acylglycerol-3P-tridec -> 1-acylglycerol-3P-LD-PC pool (liver tissue) in the cytosol. MAR00556, no gene assigned. PMID 16137924.
- 0.0005 1-acylglycerol-3P-10,13,16,19-doco + 0.0005 1-acylglycerol-3P-10,13,16-docosa + 0.0005 1-acylglycerol-3P-10-heptade + 0.0005 1-acylglycerol-3P-11,14,17-eico + 0.0005 1-acylglycerol-3P-11,14-eicosa + 0.0005 1-acylglycerol-3P-11-docose + 0.0005 1-acylglycerol-3P-11-eico + 0.0005 1-acylglycerol-3P-12,15,18,21-tetra + 0.0005 1-acylglycerol-3P-13,16,19-doco + 0.0005 1-acylglycerol-3P-13,16-docosa + 0.0005 1-acylglycerol-3P-13-docose + 0.0005 1-acylglycerol-3P-13-eicose + 0.0005 1-acylglycerol-3P-13-octade + 0.0005 1-acylglycerol-3P-15-tetra + 0.0459 1-acylglycerol-3P-4,7,10,13,16,19-doco + 0.0052 1-acylglycerol-3P-4,7,10,13,16-docosa + 0.0221 1-acylglycerol-3P-5,8,11,14,17-eico + 0.0005 1-acylglycerol-3P-5,8,11-eico + 0.0005 1-acylglycerol-3P-5-tetrade + 0.0005 1-acylglycerol-3P-6,9,12,15,18,21-tetra + 0.0005 1-acylglycerol-3P-6,9,12,15,18-tetraco + 0.0025 1-acylglycerol-3P-6,9,12,15-octa + 0.0005 1-acylglycerol-3P-6,9-octa + 0.0067 1-acylglycerol-3P-7,10,13,16,19-docosa + 0.0007 1-acylglycerol-3P-7,10,13,16-docosa + 0.0327 1-acylglycerol-3P-7-hexade + 0.0005 1-acylglycerol-3P-7-octade + 0.0005 1-acylglycerol-3P-7-tetrade + 0.0163 1-acylglycerol-3P-8,11,14,17-eico + 0.0005 1-acylglycerol-3P-8,11-eico + 0.0005 1-acylglycerol-3P-9,12,15,18,21-tetra + 0.0005 1-acylglycerol-3P-9,12,15,18-tetraco + 0.0005 1-acylglycerol-3P-9-eicose + 0.0005 1-acylglycerol-3P-9-heptade + 0.0005 1-acylglycerol-3P-9-octade + 0.0005 1-acylglycerol-3P-9-tetrade + 0.2125 1-acylglycerol-3P-arach + 0.0285 1-acylglycerol-3P-cis-vac + 0.0411 1-acylglycerol-3P-dihomo-gamma + 0.0005 1-acylglycerol-3P-docosa + 0.0005 1-acylglycerol-3P-eico + 0.0011 1-acylglycerol-3P-gamma-lin + 0.0005 1-acylglycerol-3P-heneico + 0.0005 1-acylglycerol-3P-heptade + 0.0005 1-acylglycerol-3P-hexacosa + 0.0005 1-acylglycerol-3P-hexecose + 0.0005 1-acylglycerol-3P-laur + 0.1312 1-acylglycerol-3P-lin + 0.0166 1-acylglycerol-3P-linolen + 0.0319 1-acylglycerol-3P-myrist + 0.0005 1-acylglycerol-3P-nanode + 0.0619 1-acylglycerol-3P-ol + 0.1243 1-acylglycerol-3P-palm + 0.0005 1-acylglycerol-3P-palmn + 0.0005 1-acylglycerol-3P-pentade + 0.1983 1-acylglycerol-3P-stea + 0.0005 1-acylglycerol-3P-tetraco + 0.0005 1-acylglycerol-3P-trico + 0.0005 1-acylglycerol-3P-tridec -> 1-acylglycerol-3P-LD-PE pool (liver tissue) in the cytosol. MAR00557, no gene assigned. PMID 16137925.